Pathway: Carbon metabolism - Streptococcus ratti
KEGG pathway srat01200
Organism: Streptococcus ratti (Prokaryotes > Bacteria > Bacilli > Streptococcus)
Derived from the reference map by orthology, which does not show that the pathway is active here.
Class: Pathway map

[Glycolysis (Embden-Meyerhof pathway), glucose => pyruvate (module M00001, complete in this genome)]
1) alpha-D-Glucose => alpha-D-Glucose 6-phosphate. ATP + alpha-D-Glucose <=> ADP + alpha-D-Glucose 6-phosphate (R01786, EC 2.7.1.2). Catalysed by glucokinase: FY406_05285.
2) alpha-D-Glucose 6-phosphate <=> D-Fructose 6-phosphate (R13199, EC 5.3.1.9). Catalysed by glucose-6-phosphate isomerase: FY406_01630.
3) D-Fructose 6-phosphate => D-Fructose 1,6-bisphosphate. ATP + D-Fructose 6-phosphate <=> ADP + D-Fructose 1,6-bisphosphate (R00756, EC 2.7.1.11). Catalysed by 6-phosphofructokinase 1: pfkA (FY406_09415).
4) D-Fructose 1,6-bisphosphate <=> Glycerone phosphate + D-Glyceraldehyde 3-phosphate (R01068, EC 4.1.2.13). Catalysed by fructose-bisphosphate aldolase, class II: FY406_03820, FY406_05140, FY406_07380.
5) Glycerone phosphate <=> D-Glyceraldehyde 3-phosphate. D-Glyceraldehyde 3-phosphate <=> Glycerone phosphate (R01015, EC 5.3.1.1). Catalysed by triosephosphate isomerase (TIM): FY406_06910.
6) D-Glyceraldehyde 3-phosphate <=> 3-Phospho-D-glyceroyl phosphate. D-Glyceraldehyde 3-phosphate + Orthophosphate + NAD+ <=> 3-Phospho-D-glyceroyl phosphate + NADH + H+ (R01061, EC 1.2.1.12). Catalysed by glyceraldehyde 3-phosphate dehydrogenase (phosphorylating): gap (FY406_01315).
7) 3-Phospho-D-glyceroyl phosphate <=> 3-Phospho-D-glycerate. ATP + 3-Phospho-D-glycerate <=> ADP + 3-Phospho-D-glyceroyl phosphate (R01512, EC 2.7.2.3). Catalysed by phosphoglycerate kinase: FY406_01300.
8) 3-Phospho-D-glycerate <=> 2-Phospho-D-glycerate. 2-Phospho-D-glycerate <=> 3-Phospho-D-glycerate (R01518, EC 5.4.2.11). Catalysed by 2,3-bisphosphoglycerate-dependent phosphoglycerate mutase: FY406_00775.
9) 2-Phospho-D-glycerate <=> Phosphoenolpyruvate. 2-Phospho-D-glycerate <=> Phosphoenolpyruvate + H2O (R00658, EC 4.2.1.11). Catalysed by enolase 1/2/3: FY406_07440.
10) Phosphoenolpyruvate => Pyruvate. ATP + Pyruvate <=> ADP + Phosphoenolpyruvate (R00200, EC 2.7.1.40). Catalysed by pyruvate kinase: pyk (FY406_09410).

[Serine biosynthesis, glycerate-3P => serine (module M00020, complete in this genome)]
1) 3-Phospho-D-glycerate => 3-Phosphonooxypyruvate. 3-Phospho-D-glycerate + NAD+ <=> 3-Phosphonooxypyruvate + NADH + H+ (R01513, EC 1.1.1.95). Catalysed by D-3-phosphoglycerate dehydrogenase / 2-oxoglutarate reductase: FY406_06250.
2) 3-Phosphonooxypyruvate => O-Phospho-L-serine. O-Phospho-L-serine + 2-Oxoglutarate <=> 3-Phosphonooxypyruvate + L-Glutamate (R04173, EC 2.6.1.52). Catalysed by phosphoserine aminotransferase: serC (FY406_06240).
3) O-Phospho-L-serine => L-Serine. O-Phospho-L-serine + H2O <=> L-Serine + Orthophosphate (R00582, EC 3.1.3.3). Catalysed by phosphoserine phosphatase: serB (FY406_07325).

[Citrate cycle, first carbon oxidation, oxaloacetate => 2-oxoglutarate (module M00010, complete in this genome)]
1) Oxaloacetate + Acetyl-CoA <=> Citrate. Citrate + CoA <=> Acetyl-CoA + H2O + Oxaloacetate (R00351, EC 2.3.3.5). Catalysed by 2-methylcitrate synthase: FY406_00440.
2) Citrate => Isocitrate. Citrate <=> cis-Aconitate + H2O (R01325, EC 4.2.1.3). Catalysed by aconitate hydratase A / 2-methylisocitrate dehydratase: acnA (FY406_00445). Then: Isocitrate <=> cis-Aconitate + H2O (R01900, EC 4.2.1.3). Catalysed by aconitate hydratase A / 2-methylisocitrate dehydratase: acnA. Alternatively: Citrate <=> Isocitrate (R01324, EC 4.2.1.3). Catalysed by aconitate hydratase A / 2-methylisocitrate dehydratase: acnA.
3) Isocitrate => 2-Oxoglutarate. Isocitrate + NADP+ <=> Oxalosuccinate + NADPH + H+ (R01899, EC 1.1.1.42). Catalysed by isocitrate dehydrogenase: FY406_00435. Then: Oxalosuccinate <=> 2-Oxoglutarate + CO2 (R00268, EC 1.1.1.42). Catalysed by isocitrate dehydrogenase: FY406_00435. Alternatively: Isocitrate + NADP+ <=> 2-Oxoglutarate + CO2 + NADPH + H+ (R00267, EC 1.1.1.42). Catalysed by isocitrate dehydrogenase: FY406_00435.

[Cysteine biosynthesis, serine => cysteine (module M00021, complete in this genome)]
1) L-Serine => O-Acetyl-L-serine. L-Serine + Acetyl-CoA <=> O-Acetyl-L-serine + CoA (R00586, EC 2.3.1.30). Catalysed by serine O-acetyltransferase: cysE (FY406_03565).
2) O-Acetyl-L-serine + Hydrogen sulfide => L-Cysteine. O-Acetyl-L-serine + Hydrogen sulfide <=> L-Cysteine + Acetate (R00897, EC 2.5.1.47). Catalysed by cysteine synthase: cysK (FY406_05690).

[Phosphate acetyltransferase-acetate kinase pathway, acetyl-CoA => acetate (module M00579, complete in this genome)]
1) Acetyl-CoA <=> Acetyl phosphate. Acetyl-CoA + Orthophosphate <=> CoA + Acetyl phosphate (R00230, EC 2.3.1.8). Catalysed by phosphate acetyltransferase: pta (FY406_08700); putative phosphotransacetylase: FY406_08010.
2) Acetyl phosphate <=> Acetate. ATP + Acetate <=> ADP + Acetyl phosphate (R00315, EC 2.7.2.1). Catalysed by acetate kinase: FY406_04180.

[Reductive pentose phosphate cycle (Calvin cycle) (module M00165, partly present)]
1) CO2 + D-Ribulose 1,5-bisphosphate => 3-Phospho-D-glycerate. Reaction R00024. No gene is listed for this step.
2) 3-Phospho-D-glycerate <=> 3-Phospho-D-glyceroyl phosphate. Reaction R01512 (FY406_01300), as in step 7 of module M00001.
3) 3-Phospho-D-glyceroyl phosphate <=> D-Glyceraldehyde 3-phosphate. Reaction R01061 (gap), as in step 6 of module M00001.
4) D-Glyceraldehyde 3-phosphate <=> Glycerone phosphate. Reaction R01015 (FY406_06910), as in step 5 of module M00001.
5) D-Glyceraldehyde 3-phosphate + Glycerone phosphate <=> D-Fructose 1,6-bisphosphate. Reaction R01068 (FY406_03820, FY406_05140, FY406_07380), as in step 4 of module M00001.
6) D-Fructose 1,6-bisphosphate => D-Fructose 6-phosphate. Reaction R00762. No gene is listed for this step.
7) D-Fructose 6-phosphate + D-Glyceraldehyde 3-phosphate <=> D-Erythrose 4-phosphate + D-Xylulose 5-phosphate (R01067, EC 2.2.1.1). Catalysed by transketolase: tkt (FY406_01770).
8) D-Erythrose 4-phosphate + Glycerone phosphate => Sedoheptulose 1,7-bisphosphate. Sedoheptulose 1,7-bisphosphate <=> Glycerone phosphate + D-Erythrose 4-phosphate (R01829, EC 4.1.2.13). Catalysed by fructose-bisphosphate aldolase, class II: FY406_03820, FY406_05140, FY406_07380.
9) From the product of step 7: D-Erythrose 4-phosphate + D-Fructose 6-phosphate <=> Sedoheptulose 7-phosphate + D-Glyceraldehyde 3-phosphate. Reaction R08575. No gene is listed for this step.
10) From the product of step 8: Sedoheptulose 1,7-bisphosphate => Sedoheptulose 7-phosphate. Reaction R01845. No gene is listed for this step.
11) Sedoheptulose 7-phosphate + D-Glyceraldehyde 3-phosphate <=> D-Ribose 5-phosphate + D-Xylulose 5-phosphate (R01641, EC 2.2.1.1). Catalysed by transketolase: tkt.
12) D-Ribose 5-phosphate <=> D-Ribulose 5-phosphate (R01056, EC 5.3.1.6). Catalysed by ribose 5-phosphate isomerase A: rpiA (FY406_09665); ribose 5-phosphate isomerase B: rpiB (FY406_01140).
13) From the product of step 11: D-Xylulose 5-phosphate <=> D-Ribulose 5-phosphate. D-Ribulose 5-phosphate <=> D-Xylulose 5-phosphate (R01529, EC 5.1.3.1). Catalysed by ribulose-phosphate 3-epimerase: FY406_01145, FY406_01365.
14) D-Ribulose 5-phosphate => D-Ribulose 1,5-bisphosphate. Reaction R01523. No gene is listed for this step.

[C4-dicarboxylic acid cycle, phosphoenolpyruvate carboxykinase type (module M00170, partly present)]
1) Phosphoenolpyruvate => Oxaloacetate. Orthophosphate + Oxaloacetate <=> H2O + Phosphoenolpyruvate + CO2 (R00345, EC 4.1.1.31). Catalysed by phosphoenolpyruvate carboxylase: FY406_06895.
2) Oxaloacetate <=> L-Aspartate. Reaction R00355. No gene is listed for this step.
3) L-Aspartate <=> Oxaloacetate. Reaction R00355. No gene is listed for this step.
4) Oxaloacetate => Phosphoenolpyruvate. ATP + Oxaloacetate <=> ADP + Phosphoenolpyruvate + CO2 (R00341, EC 4.1.1.49). Catalysed by phosphoenolpyruvate carboxykinase (ATP): FY406_00405.

[Further reactions]
- Acetyl-CoA => Malonyl-CoA. ATP + Acetyl-CoA + HCO3- <=> ADP + Orthophosphate + Malonyl-CoA (R00742, EC 6.4.1.2). Catalysed by acetyl-CoA carboxylase, biotin carboxylase subunit: FY406_03090, accC (FY406_05855); acetyl-CoA carboxylase carboxyl transferase subunit alpha: FY406_05865; acetyl-CoA carboxylase carboxyl transferase subunit beta: FY406_05860; acetyl-CoA carboxylase biotin carboxyl carrier protein: FY406_05845.
- Pyruvate => Phosphoenolpyruvate. ATP + Pyruvate + Orthophosphate <=> AMP + Phosphoenolpyruvate + Diphosphate (R00206, EC 2.7.9.1). Catalysed by pyruvate, orthophosphate dikinase: FY406_05160.
- Glycine => L-Serine. 5,10-Methylenetetrahydrofolate + Glycine + H2O <=> Tetrahydrofolate + L-Serine (R00945, EC 2.1.2.1). Catalysed by glycine hydroxymethyltransferase: FY406_08950.
- Glycine => Ammonia. Glycine + Tetrahydrofolate + NAD+ <=> 5,10-Methylenetetrahydrofolate + Ammonia + CO2 + NADH + H+ (R01221, EC 1.4.1.27). Catalysed by dihydrolipoyl dehydrogenase: lpdA (FY406_03490), lpdA (FY406_09915).
- Formate + Tetrahydrofolate => 10-Formyltetrahydrofolate. Tetrahydrofolate + Formate + ATP <=> ADP + Orthophosphate + 10-Formyltetrahydrofolate (R00943, EC 6.3.4.3). Catalysed by formate--tetrahydrofolate ligase: FY406_08905.
- 10-Formyltetrahydrofolate => 5,10-Methenyltetrahydrofolate. 5,10-Methenyltetrahydrofolate + H2O <=> 10-Formyltetrahydrofolate + H+ (R01655, EC 3.5.4.9). Catalysed by methylenetetrahydrofolate dehydrogenase (NADP+) / methenyltetrahydrofolate cyclohydrolase: FY406_00885.
- 5,10-Methenyltetrahydrofolate => 5,10-Methylenetetrahydrofolate. 5,10-Methylenetetrahydrofolate + NADP+ <=> 5,10-Methenyltetrahydrofolate + NADPH (R01220, EC 1.5.1.5). Catalysed by methylenetetrahydrofolate dehydrogenase (NADP+) / methenyltetrahydrofolate cyclohydrolase: FY406_00885.
- 2-Dehydro-3-deoxy-6-phospho-D-gluconate <=> D-Glyceraldehyde 3-phosphate + Pyruvate (R05605, EC 4.1.2.14). Catalysed by 2-dehydro-3-deoxyphosphogluconate aldolase / (4S)-4-hydroxy-2-oxoglutarate aldolase: FY406_04045.
- Dihydrolipoylprotein => Lipoylprotein. Dihydrolipoylprotein + NAD+ <=> Lipoylprotein + NADH + H+ (R03815, EC 1.8.1.4). Catalysed by dihydrolipoyl dehydrogenase: lpdA.
- D-Ribose 5-phosphate <=> 5-Phospho-alpha-D-ribose 1-diphosphate. ATP + D-Ribose 5-phosphate <=> AMP + 5-Phospho-alpha-D-ribose 1-diphosphate (R01049, EC 2.7.6.1). Catalysed by ribose-phosphate pyrophosphokinase: FY406_03010, FY406_08675.
- 2-Methylcitrate => (Z)-But-2-ene-1,2,3-tricarboxylate. 2-Methylcitrate <=> (Z)-But-2-ene-1,2,3-tricarboxylate + H2O (R04424, EC 4.2.1.79). Catalysed by 2-methylcitrate dehydratase: FY406_03990.
- (Z)-But-2-ene-1,2,3-tricarboxylate <=> (2S,3R)-3-Hydroxybutane-1,2,3-tricarboxylate. (2S,3R)-3-Hydroxybutane-1,2,3-tricarboxylate <=> (Z)-But-2-ene-1,2,3-tricarboxylate + H2O (R04425, EC 4.2.1.99). Catalysed by aconitate hydratase A / 2-methylisocitrate dehydratase: acnA.
- Pyruvate => Acetyl-CoA. Pyruvate + CoA + NAD+ <=> Acetyl-CoA + CO2 + NADH + H+ (R00209, EC 1.2.1.104). Catalysed by pyruvate dehydrogenase E1 component subunit alpha: FY406_03475; pyruvate dehydrogenase E1 component subunit beta: FY406_03480; dihydrolipoyl dehydrogenase: lpdA; pyruvate dehydrogenase E2 component (dihydrolipoyllysine-residue acetyltransferase): FY406_03485, FY406_09900.
- D-Glyceraldehyde 3-phosphate => 3-Phospho-D-glycerate. D-Glyceraldehyde 3-phosphate + NADP+ + H2O <=> 3-Phospho-D-glycerate + NADPH + H+ (R01058, EC 1.2.1.9). Catalysed by glyceraldehyde-3-phosphate dehydrogenase (NADP+): FY406_00410.
- 2-Oxoglutarate => Succinyl-CoA. 2-Oxoglutarate + CoA + NAD+ <=> Succinyl-CoA + CO2 + NADH + H+ (R08549, EC 1.2.1.105). Catalysed by dihydrolipoyl dehydrogenase: lpdA.
- alpha-D-Glucose 6-phosphate <=> beta-D-Fructose 6-phosphate (R02740, EC 5.3.1.9). Catalysed by glucose-6-phosphate isomerase: FY406_01630.
- L-Serine => Ammonia + Pyruvate. L-Serine <=> Pyruvate + Ammonia (R00220, EC 4.3.1.19). Catalysed by threonine dehydratase: ilvA (FY406_03860).
- Ammonia => Carbamoyl phosphate. ATP + Ammonia + HCO3- <=> ADP + Carbamoyl phosphate + H2O (R00150, EC 2.7.2.2). Catalysed by carbamate kinase: arcC (FY406_01910), arcC (FY406_02370).

[Modules complete in this genome]
- Serine biosynthesis, glycerate-3P => serine (M00020)
- Cysteine biosynthesis, serine => cysteine (M00021)
- Citrate cycle, first carbon oxidation, oxaloacetate => 2-oxoglutarate (M00010)
- Glycolysis, core module involving three-carbon compounds (M00002)
- PRPP biosynthesis, ribose-5P => PRPP (M00005)
- Glycolysis (Embden-Meyerhof pathway), glucose => pyruvate (M00001)
- Phosphate acetyltransferase-acetate kinase pathway, acetyl-CoA => acetate (M00579)
- Pyruvate oxidation, pyruvate => acetyl-CoA (M00307)
